Nicotinate and nicotinamide metabolism in Mycobacterium tuberculosis (strain F11)
Subsystem of Path2Models BMID000000140933, a genome-scale metabolic model of Mycobacterium tuberculosis (strain F11). It holds 23 reactions and 29 genes.
The model assigns no subsystems; reactions are grouped by the KEGG pathway of their KEGG reaction, so a group may be only a fragment of its pathway. Arrows are two-way because the pipeline did not curate directions.

- H(+) + hydrogen peroxide + Iminoaspartate <=> dioxygen + L-aspartate(1-) in the intracellular. L-aspartate:oxygen oxidoreductase (EC 1.4.3.16), encoded by TBFG_11611 or MetaCyc_GH7I_1633_MONOMER.
- H(+) + H(+) + Iminoaspartate + NADPH <=> L-aspartate(1-) + NADP(+) in the intracellular. L-aspartate:NADP+ oxidoreductase (deaminating) (EC 1.4.1.21), encoded by TBFG_11611.
- H(+) + H(+) + NADH(2-) + Iminoaspartate <=> L-aspartate(1-) + NAD(+) in the intracellular. L-aspartate:NAD+ oxidoreductase (deaminating) (EC 1.4.1.21), encoded by TBFG_11611.
- H2O + ATP + deamido-NAD(2-) + L-glutamine zwitterion <=> H(+) + diphosphate(3-) + AMP + NAD(+) + L-glutamate in the intracellular. Deamido-NAD+:L-glutamine amido-ligase (AMP-forming) (EC 6.3.1.5, 6.3.5.1), encoded by TBFG_12465 or MetaCyc_GH7I_2485_MONOMER.
- H2O + NAD(+) <=> 2 H(+) + AMP + beta-nicotinamide D-ribonucleotide in the intracellular. NAD+ phosphohydrolase (EC 3.6.1.22, 3.6.1.9, 6.5.1.2), encoded by TBFG_13222 or MetaCyc_GH7I_3254_MONOMER.
- H(+) + ATP + beta-nicotinamide D-ribonucleotide <=> diphosphate(3-) + NAD(+) in the intracellular. ATP:nicotinamide-nucleotide adenylyltransferase (EC 2.7.7.1, 2.7.7.18), encoded by TBFG_12449.
- H(+) + NADP(+) + ADP <=> ATP + NAD(+) in the intracellular. ATP:NAD+ 2'-phosphotransferase (EC 2.7.1.23), encoded by TBFG_11710 or TBFG_10156 or TBFG_10157 or TBFG_10158 or TBFG_12727 or MetaCyc_GH7I_1733_MONOMER.
- NADPH + NAD(+) <=> NADH(2-) + NADP(+) in the intracellular. NADPH:NAD+ oxidoreductase (EC 1.6.1.1, 1.6.1.2), encoded by TBFG_12727 or TBFG_10156 or TBFG_10157 or TBFG_10158 or TBFG_11710 or MetaCyc_GH7I_161_MONOMER or MetaCyc_GH7I_2756_MONOMER.
- H2O + NADP(+) <=> NAD(+) + phosphate in the intracellular. NADP+ 2'-phosphohydrolase (EC 3.1.3.-), no gene assigned.
- H(+) + diphosphate(3-) + AMP + NAD(+) <=> NH4(+) + ATP + deamido-NAD(2-) in the intracellular. deamido-NAD+:ammonia ligase (AMP-forming) (EC 6.3.1.5, 6.3.5.1), encoded by TBFG_12465 or MetaCyc_GH7I_2485_MONOMER.
- H2O + deamido-NAD(2-) <=> 2 H(+) + AMP + nicotinate beta-D-ribonucleotide in the intracellular. Deamino-NAD+ nucleotidohydrolase (EC 3.6.1.22, 3.6.1.9), encoded by TBFG_13222.
- 2 H(+) + 5-phosphoribosyl diphosphate + quinolinate(2-) <=> diphosphate(3-) + CO(2) + nicotinate beta-D-ribonucleotide in the intracellular. Nicotinate-nucleotide:pyrophosphate phosphoribosyltransferase (carboxylating) (EC 2.4.2.19), encoded by TBFG_11612 or MetaCyc_GH7I_1634_MONOMER.
- H(+) + nicotinate beta-D-ribonucleotide + ATP <=> diphosphate(3-) + deamido-NAD(2-) in the intracellular. ATP:nicotinamide-nucleotide adenylyltransferase (EC 2.7.7.1, 2.7.7.18), encoded by TBFG_12449 or MetaCyc_GH7I_2469_MONOMER.
- H(+) + nicotinate + 5-phosphoribosyl diphosphate <=> diphosphate(3-) + nicotinate beta-D-ribonucleotide in the intracellular. Nicotinate D-ribonucleotide:diphosphate phosphoribosyltransferase (EC 2.4.2.11), encoded by TBFG_10583 or TBFG_11362 or MetaCyc_GH7I_588_MONOMER or MetaCyc_GH7I_1383_MONOMER.
- H2O + beta-nicotinamide D-ribonucleotide <=> NH4(+) + nicotinate beta-D-ribonucleotide in the intracellular. Nicotinamide-D-ribonucleotide amidohydrolase (EC 3.5.1.42), no gene assigned.
- H2O + nicotinamide <=> NH4(+) + nicotinate in the intracellular. Nicotinamide amidohydrolase (EC 3.5.1.19), encoded by TBFG_12080 or MetaCyc_GH7I_2098_MONOMER or MetaCyc_GH7I_3443_MONOMER.
- H(+) + nicotinate + alpha-D-ribose 1-phosphate(2-) <=> beta-D-ribosylnicotinate + phosphate in the intracellular. Nicotinate D-ribonucleoside:orthophosphate ribosyltransferase (EC 2.4.2.1), encoded by TBFG_13336.
- H2O + NAD(+) <=> H(+) + nicotinamide + ADP-D-ribose in the intracellular. NAD nucleosidase, mitochondrial (EC 3.2.2.5, 3.2.2.6, 3.5.1.-), no gene assigned.
- H(+) + nicotinamide + beta-D-ribose <=> beta-nicotinamide D-riboside + H2O in the intracellular. N-ribosylnicotinamide ribohydrolase (EC 3.2.2.1, 3.2.2.3), encoded by TBFG_13427.
- H(+) + nicotinamide + alpha-D-ribose 1-phosphate(2-) <=> beta-nicotinamide D-riboside + phosphate in the intracellular. N-Ribosylnicotinamide:orthophosphate ribosyltransferase (EC 2.4.2.1), encoded by TBFG_13336.
- H2O + beta-nicotinamide D-ribonucleotide <=> beta-nicotinamide D-riboside + phosphate in the intracellular. Nicotinamide ribonucleotide phosphohydrolase (EC 3.1.3.5), no gene assigned.
- H2O + beta-nicotinamide D-ribonucleotide <=> H(+) + nicotinamide + D-ribose 5-phosphate in the intracellular. Nicotinamide D-ribonucleotide phosphoribohydrolase (EC 3.2.2.14), no gene assigned.
- Iminoaspartate + glycerone phosphate <=> 2 H2O + quinolinate(2-) + phosphate in the intracellular. glycerone phosphate:iminosuccinate alkyltransferase (cyclizing) (EC 2.5.1.72), encoded by TBFG_11610 or MetaCyc_GH7I_1632_MONOMER.